One subsystem of Model Exported from COBRA Toolbox (emilpaulitz/PCM), a genome-scale metabolic model of an organism or community that the file does not name: 8 reactions and 8 genes.

1. Isocitrate:NADP+ oxidoreductase (decarboxylating), EC 1.1.1.42
   NADP+ + Isocitrate <-> NADPH + CO2, carbon dioxide + alpha-Ketoglutarate, 2-Oxoglutarate  (chloroplast)
   Genes: lcl_OU466862.2_prot_CAH2072751.1_2879

2. glutathione:NADP+ oxidoreductase, EC 1.8.1.7
   NADPH + H+, proton + Glutathione disulfide -> NADP+ + 2 Glutathione  (chloroplast)
   Genes: TAV2_LOCUS15871 or lcl_OU466861.1_prot_CAH2064123.1_682

3. glutathione:hydrogen-peroxide oxidoreductase, EC 1.11.1.9
   Hydrogen peroxide + 2 Glutathione -> 2 H2O, water + Glutathione disulfide  (chloroplast)
   Genes: lcl_OU466860.2_prot_CAH2061106.1_2289
   Note: Imported from aragem model, gpr from Uniprot

4. L-cysteinylglycine dipeptidase, EC 3.4.11.1, 3.4.11.2, 3.4.11.23, 3.4.13.-
   H2O, water + Cys-Gly -> Glycine + Cysteine  (chloroplast)
   Genes: lcl_OU466860.2_prot_CAH2061279.1_2413
   Note: Imported from aragem model, gpr from Uniprot

5. gamma-L-glutamyl-L-cysteine:glycine ligase (ADP-forming), EC 6.3.2.3
   Adenosine 5-triphosphate + Glycine + gamma-L-Glutamyl-L-cysteine -> Adenosine 5-diphosphate + Orthophosphate + Glutathione + 2 H+, proton  (chloroplast)
   Genes: TAV2_LOCUS6589
   Note: Imported from aragem model, gpr from Uniprot

6. glutathione gamma-glutamylaminopeptidase, EC 3.4.19.13
   H2O, water + Glutathione -> Glutamate + Cys-Gly  (chloroplast)
   Genes: unknown gene
   Note: Evidence and GPR from Uniprot or BRENDA

7. L-glutamate:L-cysteine gamma-ligase (ADP-forming), EC 6.3.2.2
   Adenosine 5-triphosphate + Glutamate + Cysteine -> Adenosine 5-diphosphate + Orthophosphate + gamma-L-Glutamyl-L-cysteine  (chloroplast)

8. 5-oxo-L-proline amidohydrolase (ATP-hydrolysing), EC 3.5.2.9
   2 H2O, water + Adenosine 5-triphosphate + 5-Oxoproline -> Adenosine 5-diphosphate + Orthophosphate + Glutamate + 2 H+, proton  (chloroplast)
   Genes: Potri.017G124400 or Potri.004G091000
   Note: Evidence and GPR from Uniprot or BRENDA

Genes: TAV2_LOCUS15871, lcl_OU466861.1_prot_CAH2064123.1_682, lcl_OU466862.2_prot_CAH2072751.1_2879, lcl_OU466860.2_prot_CAH2061106.1_2289, TAV2_LOCUS6589, lcl_OU466860.2_prot_CAH2061279.1_2413, Potri.017G124400, Potri.004G091000

Subsystem: Glutathione metabolism